L-aspartate degradation I in an organism or community that the file does not name
Subsystem of filtered-Reactions.tbl (DriesClose/Validation-PaRMMoSaHN), a genome-scale metabolic model of an organism or community that the file does not name. It holds 7 reactions and 2 genes.

1. L-Aspartate:2-oxoglutarate aminotransferase, EC 2.6.1.1
   2-Oxoglutarate + L-Aspartate <=> L-Glutamate + Oxaloacetate  (cytosol)
   Genes: EGBHEG_09735 or EGBHEG_10665

2. L-Phenylalanine:2-oxoglutarate aminotransferase, EC 2.6.1.1, 2.6.1.57, 2.6.1.27
   2-Oxoglutarate + L-Phenylalanine <=> L-Glutamate + Phenylpyruvate  (cytosol)
   Genes: EGBHEG_09735 or EGBHEG_10665

3. L-Tyrosine:2-oxoglutarate aminotransferase, EC 2.6.1.1
   2-Oxoglutarate + L-Tyrosine <=> L-Glutamate + p-hydroxyphenylpyruvate  (cytosol)
   Genes: EGBHEG_09735 or EGBHEG_10665

4. L-Cysteine:2-oxoglutarate aminotransferase, EC 2.6.1.1
   2-Oxoglutarate + L-Cysteine <=> L-Glutamate + Mercaptopyruvate  (cytosol)
   Genes: EGBHEG_09735 or EGBHEG_10665

5. L-Cysteate:2-oxoglutarate aminotransferase, EC 2.6.1.1
   2-Oxoglutarate + L-Cysteate <=> L-Glutamate + 3-Sulfopyruvate  (cytosol)
   Genes: EGBHEG_09735 or EGBHEG_10665

6. 3-Sulfino-L-alanine:2-oxoglutarate aminotransferase, EC 2.6.1.1
   2-Oxoglutarate + 3-Sulfinoalanine <=> L-Glutamate + 3-Sulfinopyruvate  (cytosol)
   Genes: EGBHEG_09735 or EGBHEG_10665

7. L-erythro-4-Hydroxyglutamate:2-oxoglutarate aminotransferase, EC 2.6.1.1
   2-Oxoglutarate + (2S,4R)-2-amino-4-hydroxypentanedioate <=> L-Glutamate + (2R)-2-hydroxy-4-oxopentanedioate  (cytosol)
   Genes: EGBHEG_09735 or EGBHEG_10665